metaCyc (sthiele/pyasp): Pentose and glucuronate interconversions
Organism: an organism or community that the file does not name
7 reactions.
The model file names no subsystems; reactions are grouped by the subsystem or pathway that their identifiers have in BiGG, VMH, KEGG or MetaCyc, so a group may be only a fragment of its pathway.

- UDP-D-glucose: C15H24N2O17P2 + diphosphate: HO7P2 <-> glucose-1-phosphate: C6H11O9P + UTP: C9H11N2O15P3 + H+: H in the CCO-CYTOSOL. UTP:alpha-D-glucose-1-phosphate uridylyltransferase, no gene assigned.
- D-galacturonate: C6H9O7 + NADH: C21H27N7O14P2 + H+: H <-> L-galactonate: C6H11O7 + NAD+: C21H26N7O14P2 in the CCO-CYTOSOL. D-galacturonate reductase, no gene assigned.
- xylitol: C5H12O5 + NAD(P)+: <-> alpha-D-xylose: C5H10O5 + NAD(P)H: HNAD(P)+ + H+: H in the CCO-CYTOSOL. D-xylose reductase, no gene assigned.
- D-arabitol: C5H12O5 + NADP+: C21H25N7O17P3 <-> D-xylulose: C5H10O5 + NADPH: C21H26N7O17P3 + H+: H in the CCO-CYTOSOL. D-arabinitol:NADP+ oxidoreductase, no gene assigned.
- alpha-D-lyxopyranose: C5H10O5 <-> D-xylulose: C5H10O5 in the CCO-CYTOSOL. D-Lyxose aldose-ketose-isomerase, no gene assigned.
- D-arabitol: C5H12O5 + NADP+: C21H25N7O17P3 <-> D-ribulose: C5H10O5 + NADPH: C21H26N7O17P3 + H+: H in the CCO-CYTOSOL. D-arabinitol:NADP+ oxidoreductase, no gene assigned.
- ATP: C10H13N5O13P3 + L(or D)-ribulose: <-> ADP: C10H12N5O10P2 + L(or D)-ribulose 5-phosphate: in the CCO-CYTOSOL. ATP:D-ribulose 5-phosphotransferase, no gene assigned.